SRR9205537.asm1 (Gibbons-Lab/2021_microbiome_course_data): genome-scale metabolic model of an organism or community that the file does not name
File SRR9205537.asm1.xml.gz in the GitHub repository Gibbons-Lab/2021_microbiome_course_data.
Description: This model was built with CarveMe version 1.5.1

The model has 2221 reactions, 1400 metabolites and 545 genes. Metabolites by compartment: cytosol 916, periplasm 250, extracellular space 234.
The model file names no subsystems; reactions are grouped by the subsystem or pathway that their identifiers have in BiGG, VMH, KEGG or MetaCyc, so a group may be only a fragment of its pathway.

Subsystems (reactions, genes):
- Exchange and demand reactions: 228, 0
- Transport, Inner Membrane: 182, 54
- Transport: 123, 58
- Alternate Carbon Metabolism: 104, 77
- Cofactor and Prosthetic Group Biosynthesis: 103, 84
- Nucleotide Salvage Pathway: 102, 47
- Glycerophospholipid metabolism: 94, 12
- Transport, Outer Membrane Porin: 82, 2
- PHAs Metabolism: 75, 3
- Inorganic Ion Transport and Metabolism: 64, 37
- Cell Envelope Biosynthesis: 46, 29
- Nucleotide Metabolism: 46, 19
- Transport, Outer Membrane: 36, 7
- Transport, extracellular: 34, 20
- Arginine and proline metabolism: 33, 24
- Amino Acid Metabolism: 30, 20
- Reactions with no subsystem: 29, 22
- Glycolysis / Gluconeogenesis: 29, 37
- Purine and Pyrimidine Biosynthesis: 28, 29
- Fatty Acid Metabolism: 27, 7
- Murein Recycling: 26, 10
- Methionine Metabolism: 23, 12
- Oxidative Phosphorylation: 23, 26
- Pyruvate metabolism: 21, 26
- Valine, leucine, and isoleucine metabolism: 21, 15
- Histidine metabolism: 20, 15
- Tyrosine, Tryptophan, and Phenylalanine Metabolism: 19, 19
- Pyrimidine metabolism: 19, 6
- Butanoate metabolism: 16, 13
- Membrane Lipid Metabolism: 16, 9
- Transport, solvent extrusion: 16, 7
- Threonine and Lysine Metabolism: 16, 21
- Cysteine Metabolism: 15, 16
- Folate Metabolism: 15, 15
- Amino acids and related molecules: 15, 12
- Cofactor and Prosthetic Group Metabolism: 15, 19
- Glycine and Serine Metabolism: 13, 15
- Citric Acid Cycle: 12, 12
- Pentose phosphate pathway: 12, 10
- Xenobiotic tolerance: 11, 3
- Nucleotides and nucleic acids: 10, 6
- ATP-driven transport: 10, 4
- Starch and sucrose metabolism: 10, 11
- Murein Biosynthesis: 10, 5
- Central Metabolism: 9, 13
- Alanine and Aspartate Metabolism: 9, 10
- Valine, leucine and isoleucine degradation: 9, 4
- Purine metabolism: 8, 5
- Polyprenyl Metabolism: 8, 4
- Metabolite Repair: 8, 1
- Alternate Carbon, Levulinate Metabolism: 7, 2
- Aromatic Compound degradation: 7, 4
- Glutamate metabolism: 7, 10
- Fructose and mannose metabolism: 6, 4
- Lysine biosynthesis: 6, 6
- Selenoamino acid metabolism: 6, 3
- Transport, ABC system: 6, 6
- Glycine, serine and threonine metabolism: 6, 9
- Alternate Carbon and Nitrogen source, Amines and Polyamines Metabolism: 6, 0
- Folate biosynthesis: 6, 3
- NAD Metabolism: 6, 7
- Iron uptake and metabolism: 6, 4
- Lipid Metabolism: 6, 4
- Aromatic Compounds Degradation, B Ketoadipate pathway: 5, 0
- Fatty Acid Degradation: 5, 6
- Lipids: 5, 6
- Nucleotides: 5, 2
- Nitrogen metabolism: 5, 4
- Methylglyoxal Metabolism: 5, 7
- Galactose metabolism: 5, 3
- Fatty acid activation: 5, 5
- Carbohydrates and related molecules: 5, 4
- Anaplerotic Reactions: 5, 5
- Transport of unknown mechanism: 4, 0
- Propanoate metabolism: 4, 2
- Energy Production and Conversion: 4, 3
- Alginate biosynthesis: 4, 2
- Pyrimidine catabolism: 4, 2
- Heavy Metal Tolerance: 4, 2
- Redox Metabolism: 4, 4
- Sterol Biosynthesis: 4, 1
- Fatty acid synthesis: 4, 6
- TCA cycle: 4, 5
- Terpenoid backbone biosynthesis: 4, 3
- Xylan Metabolism: 4, 2
- Carbohydrate Metabolism: 3, 2
- Pentose and glucuronate interconversions: 3, 2
- Amino acid metabolism: Valine, Leucine and Isoleucine biosynthesis: 3, 2
- Riboflavin metabolism: 3, 4
- Purine metabolism (De novo): 3, 4
- Phenylalanine, tyrosine and tryptophan biosynthesis: 3, 2
- Sulfur metabolism: 3, 1
- Nicotinate and nicotinamide metabolism: 3, 1
- Secondary transporters: 3, 3
- Glyoxylate and dicarboxylate metabolism: 3, 4
- One carbon pool by folate: 3, 5
- Stickland Reaction: 3, 2
- Channel-type facilitator: 3, 6
- Cell Wall/Membrane/Envelope Metabolism: 3, 3
- Inositol phosphate metabolism: 3, 1
- Pantothenate and CoA biosynthesis: 2, 2
- Benzoate degradation: 2, 1
- ROS Detoxification: 2, 3
- Alternate Carbon and Nitrogen source, D Amino acids Metabolism: 2, 1
- Energy Metabolism: 2, 3
- Glucan Metabolism: 2, 2
- Vitamins and Cofactor Biosynthesis: 2, 1
- Mannan Metabolism: 2, 1
- Biomass and maintenance functions: 2, 2
- Gluconeogenesis: 2, 1
- Glycogen and sucrose metabolism: 2, 1
- Aminosugar metabolism: 2, 3
- Alternate Carbon: 1, 1
- Urea cycle and metabolism of amino groups: 1, 0
- Cofactor and Prosthetic Group Biosynthesis, Thiamine Metabolism: 1, 0
- PHB byosynthesis: 1, 1
- Alternate Carbon, Butanediol Metabolism: 1, 1
- Amino acid metabolism: Cysteine and Methionine metabolism: 1, 1
- IMP Biosynthesis: 1, 2
- Glycerolipid metabolism: 1, 3
- Ubiquinone Biosynthesis: 1, 1
- Cofactor and Prosthetic Group Biosynthesis, Pantothenate and CoA Biosynthesis: 1, 1
- Urea cycle/amino group metabolism: 1, 1
- Cell Envelope Biosynthesis, Cellulose Metabolism: 1, 1
- Other Amino Acid Metabolism: 1, 2
- Other function: 1, 1
- Membrane bioenergetics: 1, 2
- Cholesterol metabolism: 1, 3
- Putative Transporters: 1, 1
- Glyoxylate Metabolism: 1, 1
- Photorespiration/Glyoxylate Degredation: 1, 1
- Glutathione metabolism: 1, 2
- Teichoic acid biosynthesis: 1, 1
- Sulfite metabolism: 1, 0
- Citrate cycle (TCA cycle): 1, 1
- Fatty acid elongation: 1, 5
- Laminarine Metabolism: 1, 2
- Lysine metabolism: 1, 1
- Cofactor and Prosthetic Group Biosynthesis, Terpenoid backbone biosynthesis: 1, 1
- Alanine, aspartate and glutamate metabolism: 1, 0
- Cofactor biosynthesis: Folate biosynthesis: 1, 2
- beta-Alanine metabolism: 1, 3
- Respiratory chain: 1, 6
- Other: 1, 0
- Nitrite metabolism: 1, 1
- Ubiquinone and other terpenoid-quinone biosynthesis: 1, 0
- Vitamin B6 metabolism: 1, 0
- Phenylalanine metabolism: 1, 0
- CoA Biosynthesis: 1, 1
- Translation: 1, 1
- PEP-dependent transporter: 1, 1
- Thiamine metabolism: 1, 0
- Tryptophan metabolism: 1, 2
- Peptidoglycan Metabolism: 1, 1
- Coenzymes and prosthetic groups: 1, 0

Biomass reaction Biomass reaction: 0.000223 10-Formyltetrahydrofolate + 0.513689 L-Alanine + 0.000223 S-Adenosyl-L-methionine + 0.295792 L-Arginine + 0.241055 L-Asparagine + 0.241055 L-Aspartate + 54.1248 ATP + 0.005205 Calcium + 0.005205 Chloride + 0.000576 Coenzyme A + 0.0001 Co2+ + 0.133508 CTP + 0.000709 Copper + 0.09158 L-Cysteine + 0.026166 DATP + 0.027017 DCTP + 0.027017 DGTP + 0.026166 DTTP + 0.000223 Flavin adenine dinucleotide oxidized + 0.006715 Fe2+ + 0.007808 Iron (Fe3+) + 0.26316 L-Glutamine + 0.26316 L-Glutamate + 0.612638 Glycine + 0.215096 GTP + 48.6015 H2O + 0.094738 L-Histidine + 0.290529 L-Isoleucine + 0.195193 Potassium + 0.450531 L-Leucine + 0.343161 L-Lysine + 0.153686 L-Methionine + 0.008675 Magnesium + 0.000223 5,10-Methylenetetrahydrofolate + 0.000691 Manganese + 0.0001 Menaquinol 8 + 0.001831 Nicotinamide adenine dinucleotide + 0.000447 Nicotinamide adenine dinucleotide phosphate + 0.185265 L-Phenylalanine + 0.221055 L-Proline + 0.000223 Pyridoxal 5'-phosphate + 0.000223 Riboflavin C17H20N4O6 + 0.215792 L-Serine + 0.004338 Sulfate + 0.000223 5,6,7,8-Tetrahydrofolate + 0.000223 Thiamine diphosphate + 0.253687 L-Threonine + 0.056843 L-Tryptophan + 0.137896 L-Tyrosine + 0.1 Undecaprenyl-diphospho-N-acetylmuramoyl-(N-acetylglucosamine)-L-ala-D-glu-meso-2,6-diaminopimeloyl-D-ala-D-ala + 0.144104 UTP + 0.423162 L-Valine + 0.000341 Zinc => 53.95 ADP + 53.95 H+ + 53.9457 Phosphate + 0.773903 Diphosphate